Pathway: Degradation of aromatic compounds - Halomonas kashgarensis
KEGG pathway hka01220
Organism: Halomonas kashgarensis (Prokaryotes > Bacteria > other Gammaproteobacteria > Halomonas)
Genes are placed on KEGG's reference pathway by orthology. The organism may not use every step.
Only part of this genome's gene assignments is listed here.
Class: Pathway map

Reactions
  (S)-5-Oxo-2,5-dihydrofuran-2-acetate <=> 2-Oxo-2,3-dihydrofuran-5-acetate (R06990, EC 5.3.3.4). Catalysed by muconolactone D-isomerase: catC (R5M92_15490).
  2-Carboxy-2,5-dihydro-5-oxofuran-2-acetate => 2-Oxo-2,3-dihydrofuran-5-acetate. 2-Carboxy-2,5-dihydro-5-oxofuran-2-acetate <=> 2-Oxo-2,3-dihydrofuran-5-acetate + CO2 (R03470, EC 4.1.1.44). Catalysed by 4-carboxymuconolactone decarboxylase: R5M92_03255.
